A KEGG organism pathway
Organism: Bacillus thuringiensis YBT-1518 (Prokaryotes > Bacteria > Bacilli > Bacillus)
Derived from the reference map by orthology, which does not show that the pathway is active here.

Interactions and regulation (reference wiring, genes placed by orthology):
- Key: -> activation, -| inhibition, => induced expression, =| repressed expression, --- binding, -+- dissociation, ..> indirect effect, -/- lost interaction, ... state change.
- YBT1518_07870 [dltD]/YBT1518_15695 [dltD] --- YBT1518_07880 [dltB]
- YBT1518_07875 [dltC] --- D-Alanine

Genes:
- YBT1518_00720: germination-specific N-acetylmuramoyl-L-alanine amidase [K01448; EC 3.5.1.28]
- YBT1518_12270: N-acetylmuramoyl-L-alanine amidase [K01448; EC 3.5.1.28]
- YBT1518_05490: N-acetylmuramoyl-L-alanine amidase [K01448; EC 3.5.1.28]
- YBT1518_15560: N-acetylmuramoyl-L-alanine amidase [K01448; EC 3.5.1.28]
- YBT1518_21510: N-acetylmuramoyl-L-alanine amidase [K01448; EC 3.5.1.28]
- YBT1518_19320: S-layer protein / N-acetylmuramoyl-L-alanine amidase [K01448; EC 3.5.1.28]
- YBT1518_25995: N-acetylmuramoyl-L-alanine amidase [K01448; EC 3.5.1.28]
- YBT1518_34766: N-acetylmuramoyl-L-alanine amidase [K01448; EC 3.5.1.28]
- YBT1518_07885: D-alanine--poly(phosphoribitol) ligase subunit 1 [K03367; EC 6.1.1.13]
- YBT1518_07880: D-alanyl transfer protein DltB [K03739]
- YBT1518_07875: D-alanine--poly(phosphoribitol) ligase subunit 2 [K14188; EC 6.1.1.13]
- YBT1518_07870: Poly(glycerophosphate chain) D-alanine transfer protein DltD [K03740]
- YBT1518_15695: dltD protein [K03740]
- YBT1518_08350: hypothetical protein [K14205; EC 2.3.2.3]

Name of this pathway: Cationic antimicrobial peptide (CAMP) resistance - Bacillus thuringiensis YBT-1518
KEGG pathway bthu01503
Class: Human Diseases > Drug resistance: antimicrobial

Cationic antimicrobial peptides (CAMPs) play an important role in host defense against microbial infection and are key components of the innate immune response. These are found among all classes of life ranging from prokaryotes to humans. In addition to the natural peptides, thousands of synthetic variants have been produced. CAMPs weaken the integrity of the bacterial inner and outer membranes and subsequently kill bacterial cells. On the other hand, bacteria have developed a number of mechanisms against CAMPs. These resistance mechanisms include decreased affinity to CAMPs by substitution of anionic cell surface constituents with cationic molecules; biosynthesis and crosslinking of cell envelope components; external trapping mechanisms that bind or neutralize the CAMPs by direct secretion of proteins, or the release of CAMPs binding molecules from the host cell surface; membrane efflux pumps; and production of peptidases.
